Organism: Mus musculus
Category: Metabolic

## Summary
A triglyceride (TG, triacylglycerol, TAG, or triacylglyceride) is an ester derived from glycerol and three fatty acids. Triglycerides are the main constituents of body fat in humans and other animals, as well as vegetable fat. They are also present in the blood to enable the bidirectional transference of adipose fat and blood glucose from the liver, and are a major component of human skin oils (Wikipedia). De novo biosynthesis of triglycerides is also known as the phosphatidic acid pathway, and it is mainly associated with the liver and adipose tissue. All membrane-localized enzymes are coloured dark green in the image. First, dihydroxyacetone phosphate (or glycerone phosphate) from glycolysis is used by the cytosolic enzyme glycerol-3-phosphate dehydrogenase [NAD(+)] to synthesize sn-glycerol 3-phosphate. Second, the mitochondrial outer membrane enzyme glycerol-3-phosphate acyltransferase esterifies an acyl-group to the sn-1 position of sn-glycerol 3-phosphate to form 1-acyl-sn-glycerol 3-phosphate (lysophosphatidic acid or LPA). The next three steps are localized to the endoplasmic reticulum membrane. The enzyme 1-acyl-sn-glycerol-3-phosphate acyltransferase converts LPA into phosphatidic acid (1,2-diacyl-sn-glycerol 3-phosphate) by esterifying an acyl-group to the sn-2 position of the glycerol backbone. Next, magnesium-dependent phosphatidate phosphatase catalyzes the conversion of phosphatidic acid into diacylglycerol. Last, the enzyme diacylglycerol O-acyltransferase synthesizes triacylglycerol from diacylglycerol and a fatty acyl-CoA.

## Proteins
Diacylglycerol O-acyltransferase 1 (Dgat1, Q9Z2A7); Glycerol-3-phosphate acyltransferase 1, mitochondrial (Gpam, Q61586); Phosphatidate phosphatase LPIN1 (Lpin1, Q91ZP3); 1-acyl-sn-glycerol-3-phosphate acyltransferase beta (Agpat2, Q8K3K7); Glycerol-3-phosphate dehydrogenase [NAD(+)], cytoplasmic (Gpd1, P13707)

## Metabolites
Coenzyme A; DG(i-21:0/i-15:0/0:0); Dihydroxyacetone phosphate; Glycerol 3-phosphate; Hydrogen Ion; Isoheneicosanoyl-CoA; Isooctadecanoyl-CoA; Isopentadecanoyl-CoA; LPA(i-21:0/0:0); NAD; NADH; PA(i-21:0/i-15:0); Phosphate; TG(i-21:0/i-15:0/i-18:0); Water

## Steps
1. NADH + Dihydroxyacetone phosphate + Hydrogen Ion => NAD + Glycerol 3-phosphate; enzyme: Glycerol-3-phosphate dehydrogenase [NAD(+)], cytoplasmic (Gpd1)
2. Isoheneicosanoyl-CoA + Glycerol 3-phosphate => Coenzyme A + LPA(i-21:0/0:0); enzyme: Glycerol-3-phosphate acyltransferase 1, mitochondrial (Gpam)
3. Transport: LPA(i-21:0/0:0) [Mitochondrial Outer Membrane] => LPA(i-21:0/0:0) [Endoplasmic Reticulum Membrane]
4. Isopentadecanoyl-CoA + LPA(i-21:0/0:0) => Coenzyme A + PA(i-21:0/i-15:0); enzyme: 1-acyl-sn-glycerol-3-phosphate acyltransferase beta (Agpat2)
5. PA(i-21:0/i-15:0) + Water => DG(i-21:0/i-15:0/0:0) + Phosphate; enzyme: Phosphatidate phosphatase LPIN1 (Lpin1)
6. Isooctadecanoyl-CoA + DG(i-21:0/i-15:0/0:0) => Coenzyme A + TG(i-21:0/i-15:0/i-18:0); enzyme: Diacylglycerol O-acyltransferase 1 (Dgat1)

## Linked pathways
Glycolysis via Dihydroxyacetone phosphate

Pathway: De Novo Triacylglycerol Biosynthesis TG(i-21:0/i-15:0/i-18:0) (SMP0104142, PW105182)